Cardiolipin Biosynthesis CL(22:5(4Z,7Z,10Z,13Z,16Z)/20:3(11Z,14Z,17Z)/20:5(5Z,8Z,11Z,14Z,17Z)/18:1(9Z)) (SMP0249292)

Organism: Homo sapiens
Category: Metabolite Pathway / Metabolic

Reactions among these elements:
1. Dihydroxyacetone phosphate + NADH => Glycerol 3-phosphate + NAD; catalyst: Glycerol-3-phosphate dehydrogenase [NAD(+)], cytoplasmic (GPD1)
2. Osbondoyl-CoA + Glycerol 3-phosphate => Coenzyme A + LysoPA(22:5(4Z,7Z,10Z,13Z,16Z)/0:0); catalyst: Glycerol-3-phosphate acyltransferase (GPAM)

Proteins:
Glycerol-3-phosphate dehydrogenase [NAD(+)], cytoplasmic (GPD1, P21695); 1-Acyl-sn-glycerol-3-phosphate acyltransferase epsilon (AGPAT5, Q9NUQ2); Phosphatidate cytidylyltransferase 2 (CDS2, O95674); CDP-diacylglycerol--glycerol-3-phosphate 3-phosphatidyltransferase, mitochondrial (PGS1, Q32NB8); Phosphatidylglycerophosphatase and protein-tyrosine phosphatase 1 (PTPMT1, Q8WUK0); Cardiolipin synthase (CRLS1, Q9UJA2); Glycerol-3-phosphate acyltransferase

Genes in the diagram:
GPAM

Metabolites:
Coenzyme A; Cytidine monophosphate; Cytidine triphosphate; Dihydroxyacetone phosphate; Eicosatrienoyl-CoA; Glycerol 3-phosphate; Hydrogen Ion; LysoPA(22:5(4Z,7Z,10Z,13Z,16Z)/0:0); NAD; NADH; Osbondoyl-CoA; PG(16:0/16:0); Phosphate; Pyrophosphate; Water

Description:
Cardiolipin (CL) is an important component of the inner mitochondrial membrane where it constitutes about 20% of the total lipid composition. It is essential for the optimal function of numerous enzymes that are involved in mitochondrial energy metabolism (Wikipedia). Cardiolipin biosynthesis occurs mainly in the mitochondria, but there also exists an alternative synthesis route for CDP-diacylglycerol that takes place in the endoplasmic reticulum. This second route may supplement this pathway. All membrane-localized enzymes are coloured dark green in the image. First, dihydroxyacetone phosphate (or glycerone phosphate) from glycolysis is used by the cytosolic enzyme glycerol-3-phosphate dehydrogenase [NAD(+)] to synthesize sn-glycerol 3-phosphate. Second, the mitochondrial outer membrane enzyme glycerol-3-phosphate acyltransferase esterifies an acyl-group to the sn-1 position of sn-glycerol 3-phosphate to form 1-acyl-sn-glycerol 3-phosphate (lysophosphatidic acid or LPA). Third, the enzyme 1-acyl-sn-glycerol-3-phosphate acyltransferase converts LPA into phosphatidic acid (PA or 1,2-diacyl-sn-glycerol 3-phosphate) by esterifying an acyl-group to the sn-2 position of the glycerol backbone. PA is then transferred to the inner mitochondrial membrane to continue cardiolipin synthesis. Fourth, magnesium-dependent phosphatidate cytidylyltransferase catalyzes the conversion of PA into CDP-diacylglycerol. Fifth, CDP-diacylglycerol--glycerol-3-phosphate 3-phosphatidyltransferase synthesizes phosphatidylglycerophosphate (PGP). Sixth, phosphatidylglycerophosphatase and protein-tyrosine phosphatase dephosphorylates PGP to form phosphatidylglycerol (PG). Last, cardiolipin synthase catalyzes the synthesis of cardiolipin by transferring a phosphatidyl group from a second CDP-diacylglycerol to PG. It requires a divalent metal cation cofactor.

References:
PMID 16678169, PMID 21173190, PMID 22409430, PMID 18238778, PMID 16460752, PMID 24549054, PMID 7772607, PMID 14702039, PMID 17974005